Gut microbiome atlas model msp_1009: Arginine and proline metabolism
Organism: Senegalimassilia anaerobia (metagenomic species pangenome msp_1009)
19 reactions.
The model file names no subsystems; reactions are grouped by the subsystem or pathway that their identifiers have in BiGG, VMH, KEGG or MetaCyc, so a group may be only a fragment of its pathway.

1. L-Arginine iminohydrolase, EC 3.5.3.6
   H2O + L-Arginine -> NH3 + Citrulline  (cytosol)

2. L-Arginine carboxy-lyase, EC 4.1.1.19
   L-Arginine + H+ -> CO2 + Agmatine  (cytosol)

3. Agmatine amidinohydrolase, EC 3.5.3.11
   H2O + Agmatine -> Urea + Putrescine  (cytosol)

4. putrescine:pyruvate aminotransferase, EC 2.6.1.-
   Pyruvate + Putrescine <-> L-Alanine + 4-Aminobutanal  (cytosol)

5. 4-Aminobutyraldehyde:NAD+ oxidoreductase, EC 1.2.1.3
   H2O + NADP + 4-Aminobutanal -> NADPH + 2 H+ + GABA  (cytosol)

6. L-Arginine:glycine amidinotransferase, EC 2.1.4.1
   L-Arginine + GABA <-> Ornithine + 4-Guanidinobutanoate  (cytosol)

7. Carbamoyl-phosphate:L-ornithine carbamoyltransferase, EC 2.1.3.3
   Ornithine + Carbamoylphosphate -> Phosphate + 2 H+ + Citrulline  (cytosol)

8. N2-Acetyl-L-ornithine:L-glutamate N-acetyltransferase, EC 2.3.1.35
   L-Glutamate + N-Acetylornithine <-> Ornithine + N-Acetyl-L-glutamate  (cytosol)

9. ATP:N-acetyl-L-glutamate 5-phosphotransferase, EC 2.7.2.8
   ATP + H+ + N-Acetyl-L-glutamate <-> ADP + n-acetylglutamyl-phosphate  (cytosol)

10. N-Acetyl-L-glutamate-5-semialdehyde:NADP+ 5-oxidoreductase, EC 1.2.1.38
   NADP + Phosphate + 2-Acetamido-5-oxopentanoate <-> NADPH + n-acetylglutamyl-phosphate  (cytosol)

11. 4-aminobutanal:NAD+ 1-oxidoreductase, EC 1.2.1.19, 1.2.1.3
   H2O + NAD + 4-Aminobutanal -> NADH + 2 H+ + GABA  (cytosol)

12. Agmatine iminohydrolase, EC 3.5.3.12
   H2O + Agmatine -> NH3 + N-Carbamoylputrescine  (cytosol)

13. N2-Acetyl-L-ornithine:2-oxoglutarate aminotransferase, EC 2.6.1.11
   2-Oxoglutarate + N-Acetylornithine <-> L-Glutamate + 2-Acetamido-5-oxopentanoate  (cytosol)

14. ATP:L-glutamate 5-phosphotransferase, EC 2.7.2.11
   ATP + L-Glutamate + H+ <-> ADP + L-Glutamyl 5-phosphate  (cytosol)

15. L-Glutamate-5-semialdehyde:NADP+ 5-oxidoreductase (phosphorylationg), EC 1.2.1.41
   NADP + Phosphate + L-Glutamate5-semialdehyde <-> NADPH + L-Glutamyl 5-phosphate  (cytosol)

16. Acetyl-CoA:L-glutamate N-acetyltransferase, EC 2.3.1.1
   Acetyl-CoA + L-Glutamate -> CoA + H+ + N-Acetyl-L-glutamate  (cytosol)

17. 4-Guanidinobutanamide amidohydrolase, EC 3.5.1.4
   H2O + 4-Guanidinobutanamide -> NH3 + 4-Guanidinobutanoate  (cytosol)

18. N4-Acetylaminobutanal:NAD+ oxidoreductase, EC 1.2.1.3
   H2O + NAD + N4-Acetylaminobutanal -> NADH + 2 H+ + 4-Acetamidobutanoate  (cytosol)

19. rxn05124, EC 1.4.3.-
   H2O + O2 + gamma-L-Glutamylputrescine -> NH3 + H2O2 + gamma-glutamyl-gamma-butyraldehyde  (cytosol)